Glutathione metabolism in an organism or community that the file does not name
Subsystem of FNEB6-bin-4_model_KBase_model (celawson87/reverseEcology), a genome-scale metabolic model of an organism or community that the file does not name. It holds 3 reactions and 11 genes.
The model file names no subsystems; reactions are grouped by the subsystem or pathway that their identifiers have in BiGG, VMH, KEGG or MetaCyc, so a group may be only a fragment of its pathway.

- H2O + Cys-Gly <-> Glycine + L-Cysteine in the cytosol_0. L cysteinylglycine dipeptidase (EC 3.4.11.1, 3.4.11.2, 3.4.11.23), encoded by ((FNEB6-bin-4.genome.CDS.3197 or FNEB6-bin-4.genome.CDS.3999)) or ((FNEB6-bin-4.genome.CDS.3988 or FNEB6-bin-4.genome.CDS.3479)) or ((FNEB6-bin-4.genome.CDS.3332)) or ((FNEB6-bin-4.genome.CDS.4314)).
- H2O2 + 2 GSH -> 2 H2O + Oxidized glutathione in the cytosol_0. Glutathione:hydrogen-peroxide oxidoreductase (EC 1.11.1.9), encoded by ((FNEB6-bin-4.genome.CDS.2806)) or ((FNEB6-bin-4.genome.CDS.2806)).
- 2 GSH + H2S2O3 <-> H+ + Sulfite + Oxidized glutathione + H2S in the cytosol_0. Thiosulfate:thiol sulfurtransferase (EC 2.8.1.3), encoded by FNEB6-bin-4.genome.CDS.4747 or FNEB6-bin-4.genome.CDS.4311 or FNEB6-bin-4.genome.CDS.3568 or FNEB6-bin-4.genome.CDS.4599.

Genes: FNEB6-bin-4.genome.CDS.3197, FNEB6-bin-4.genome.CDS.3999, FNEB6-bin-4.genome.CDS.3988, FNEB6-bin-4.genome.CDS.3479, FNEB6-bin-4.genome.CDS.3332, FNEB6-bin-4.genome.CDS.4314, FNEB6-bin-4.genome.CDS.2806, FNEB6-bin-4.genome.CDS.4747, FNEB6-bin-4.genome.CDS.4311, FNEB6-bin-4.genome.CDS.3568, FNEB6-bin-4.genome.CDS.4599